One subsystem of Gut microbiome atlas model msp_0498, a genome-scale metabolic model of Ruminococcus sp. CAG:488 (metagenomic species pangenome msp_0498): 8 reactions.
The model file names no subsystems; reactions are grouped by the subsystem or pathway that their identifiers have in BiGG, VMH, KEGG or MetaCyc, so a group may be only a fragment of its pathway.

1. Pyruvate:carbon-dioxide ligase (ADP-forming), EC 6.4.1.1
   ATP + Pyruvate + H2CO3 <-> ADP + Phosphate + Oxaloacetate + H+  (cytosol)

2. Citrate oxaloacetate-lyase ((pro-3S)-CH2COO- -> acetyl-CoA), EC 2.3.3.1, 2.3.3.3, 4.1.3.7
   H2O + Acetyl-CoA + Oxaloacetate -> CoA + H+ + Citrate  (cytosol)

3. citrate hydro-lyase, EC 4.2.1.3, 4.2.1.4
   Citrate <-> H2O + cis-Aconitate  (cytosol)

4. isocitrate hydro-lyase, EC 4.2.1.3
   Isocitrate <-> H2O + cis-Aconitate  (cytosol)

5. Isocitrate:NAD+ oxidoreductase (decarboxylating), EC 1.1.1.41, 1.1.1.286
   NAD + Isocitrate -> NADH + CO2 + 2-Oxoglutarate  (cytosol)

6. 2-oxoglutarate:ferredoxin oxidoreductase (decarboxylating), EC 1.2.7.3
   CoA + 2-Oxoglutarate + 2 Oxidizedferredoxin -> CO2 + 2 H+ + Succinyl-CoA + 2 Reducedferredoxin  (cytosol)

7. (S)-Malate hydro-lyase, EC 4.2.1.2
   L-Malate <-> H2O + Fumarate  (cytosol)

8. Succinate:ubiquinone oxidoreductase, EC 1.3.5.1
   Succinate + Q <-> Fumarate + QH2  (cytosol)

Subsystem: Citrate cycle (TCA cycle)